Glutamate metabolism in Shigella dysenteriae CDC 74 1112
Subsystem of AGORA2 Shigella dysenteriae CDC 74 1112, a genome-scale metabolic model of Shigella dysenteriae CDC 74 1112, version 2.01. It holds 11 reactions and 16 genes.

1. glutamate racemase (GLUR), EC 5.1.1.3
   D-Glutamate <-> L-glutamate  (cytosol)
   Genes: 941429.3.4482.peg

2. 4-aminobutyrate transaminase (ABTAr), EC 2.6.1.19
   4-Aminobutanoate + 2-Oxoglutarate <-> L-glutamate + Succinic semialdehyde  (cytosol)
   Genes: SDB_RS16835

3. L-Alanine Transaminase (ALATA_L), EC 2.6.1.2
   2-Oxoglutarate + L-alanine <-> L-glutamate + Pyruvate  (cytosol)
   Genes: 941429.3.354.peg

4. Glutamine Synthetase (GLNS), EC 6.3.1.2
   ATP + L-glutamate + Ammonium -> ADP + L-glutamine + H+ + phosphate  (cytosol)
   Genes: 941429.3.2657_18.peg

5. glutaminase (GLUN), EC 1.4.1.13, 1.4.7.1, 3.5.1.2, 3.5.1.38, 4.3.3.6, 6.3.4.2, 6.3.5.2, 6.3.5.4, 6.3.5.5
   L-glutamine + H2O -> L-glutamate + Ammonium  (cytosol)
   Genes: 941429.3.3528.peg or 941429.3.556.peg

6. Glutamate Decarboxylase (GLUDC), EC 4.1.1.15
   L-glutamate + H+ -> 4-Aminobutanoate + CO2  (cytosol)
   Genes: SDB_RS15560 or SDB_RS01190

7. glutamate dehydrogenase (NADP) (GLUDy), EC 1.4.1.4
   L-glutamate + H2O + NADP+ <-> 2-Oxoglutarate + H+ + NADPH + Ammonium  (cytosol)
   Genes: 941429.3.4239_8.peg

8. L-Glutamate:NADP+ oxidoreductase (transaminating) (GLUOX), EC 1.4.1.13
   2 L-glutamate + NADP+ <-> 2-Oxoglutarate + L-glutamine + H+ + NADPH  (cytosol)
   Genes: (SDB_RS07730 or SDB_RS17680) and SDB_RS07735

9. glutamate synthase (NADH2) (GLUSx), EC 1.4.1.13
   2-Oxoglutarate + L-glutamine + H+ + NADH -> 2 L-glutamate + NAD+  (cytosol)
   Genes: 941429.3.1291_2.peg or 941429.3.2945_1.peg or 941429.3.2946_2.peg

10. 1-pyrroline-5-carboxylate dehydrogenase (P5CD), EC 1.5.1.12
   1-Pyrroline-5-carboxylate + 2 H2O + NAD+ -> L-glutamate + H+ + NADH  (cytosol)
   Genes: SDB_RS0120650

11. 1-pyrroline-5-carboxylate dehydrogenase (PUTA3), EC 1.5.1.12
   L-Glutamate 5-semialdehyde + H2O + NAD+ -> L-glutamate + 2 H+ + NADH  (cytosol)
   Genes: SDB_RS0120650